N-acetyl-D-galactosamine degradation in an organism or community that the file does not name
Subsystem of CFT073 (PaulineGHG/aucomana), a genome-scale metabolic model of an organism or community that the file does not name. It holds 4 reactions and 9 genes.

reaction | equation | compartment | EC | gene rule | PMID
N-acetylglucosamine-6-phosphate deacetylase | H2O + N-acetyl-D-galactosamine 6-phosphate → D-galactosamine 6-phosphate + acetate | cytosol | - | (c0752) or (c3892) | -
Putative tagatose-6-phosphate ketose/aldose isomerase | D-galactosamine 6-phosphate + H2O → D-tagatofuranose 6-phosphate + ammonium | cytosol | - | c3893 | -
Putative tagatose 6-phosphate kinase agaZ | D-tagatofuranose 6-phosphate + ATP → H+ + D-tagatofuranose 1,6-bisphosphate + ADP | cytosol | - | (c3887) or (c2620) | -
Tagatose-bisphosphate aldolase gatY | D-tagatofuranose 1,6-bisphosphate → glycerone phosphate + D-glyceraldehyde 3-phosphate | cytosol | - | (c4018 and c2621) or (c3887) or (c2620) or (c3894) or (c4018) or (c4827) or (c2621) | -

Genes: c0752, c3892, c3893, c4018, c2621, c3887, c2620, c3894, c4827